# Cardiolipin Biosynthesis CL(18:0/22:6(4Z,7Z,10Z,13Z,16Z,19Z)/22:5(7Z,10Z,13Z,16Z,19Z)/18:0) (SMP0069859, PW070873)

Organism: Mus musculus
Category: Metabolic

## Summary
Cardiolipin (CL) is an important component of the inner mitochondrial membrane where it constitutes about 20% of the total lipid composition. It is essential for the optimal function of numerous enzymes that are involved in mitochondrial energy metabolism (Wikipedia). Cardiolipin biosynthesis occurs mainly in the mitochondria, but there also exists an alternative synthesis route for CDP-diacylglycerol that takes place in the endoplasmic reticulum. This second route may supplement this pathway. All membrane-localized enzymes are coloured dark green in the image. First, dihydroxyacetone phosphate (or glycerone phosphate) from glycolysis is used by the cytosolic enzyme glycerol-3-phosphate dehydrogenase [NAD(+)] to synthesize sn-glycerol 3-phosphate. Second, the mitochondrial outer membrane enzyme glycerol-3-phosphate acyltransferase esterifies an acyl-group to the sn-1 position of sn-glycerol 3-phosphate to form 1-acyl-sn-glycerol 3-phosphate (lysophosphatidic acid or LPA). Third, the enzyme 1-acyl-sn-glycerol-3-phosphate acyltransferase converts LPA into phosphatidic acid (PA or 1,2-diacyl-sn-glycerol 3-phosphate) by esterifying an acyl-group to the sn-2 position of the glycerol backbone. PA is then transferred to the inner mitochondrial membrane to continue cardiolipin synthesis. Fourth, magnesium-dependent phosphatidate cytidylyltransferase catalyzes the conversion of PA into CDP-diacylglycerol. Fifth, CDP-diacylglycerol--glycerol-3-phosphate 3-phosphatidyltransferase synthesizes phosphatidylglycerophosphate (PGP). Sixth, phosphatidylglycerophosphatase and protein-tyrosine phosphatase dephosphorylates PGP to form phosphatidylglycerol (PG). Last, cardiolipin synthase catalyzes the synthesis of cardiolipin by transferring a phosphatidyl group from a second CDP-diacylglycerol to PG. It requires a divalent metal cation cofactor.

## Proteins
Glycerol-3-phosphate acyltransferase 1, mitochondrial (Gpam, Q61586); Phosphatidylglycerophosphatase and protein-tyrosine phosphatase 1 (Ptpmt1, Q66GT5); CDP-diacylglycerol--glycerol-3-phosphate 3-phosphatidyltransferase, mitochondrial (Pgs1, Q8BHF7); Phosphatidate cytidylyltransferase 2 (Cds2, Q99L43); 1-acyl-sn-glycerol-3-phosphate acyltransferase epsilon (Agpat5, Q9D1E8); Cardiolipin synthase (CMP-forming) (Crls1, Q80ZM8); Glycerol-3-phosphate dehydrogenase [NAD(+)], cytoplasmic (Gpd1, P13707)

## Metabolites
CDP-DG(18:0/22:6(4Z,7Z,10Z,13Z,16Z,19Z)); CDP-DG(22:5(7Z,10Z,13Z,16Z,19Z)/18:0); CL(18:0/22:6(4Z,7Z,10Z,13Z,16Z,19Z)/22:5(7Z,10Z,13Z,16Z,19Z)/18:0); Coenzyme A; Cytidine monophosphate; Cytidine triphosphate; Dihydroxyacetone phosphate; Docosahexaenoyl-CoA; Glycerol 3-phosphate; Hydrogen Ion; LPA(18:0/0:0); NAD; NADH; PA(18:0/22:6(4Z,7Z,10Z,13Z,16Z,19Z)); PG(18:0/22:6(4Z,7Z,10Z,13Z,16Z,19Z)); PGP(18:0/22:6(4Z,7Z,10Z,13Z,16Z,19Z)); Phosphate; Pyrophosphate; Stearoyl-CoA; Water

## Steps
1. NADH + Dihydroxyacetone phosphate + Hydrogen Ion => NAD + Glycerol 3-phosphate; enzyme: Glycerol-3-phosphate dehydrogenase [NAD(+)], cytoplasmic (Gpd1)
2. Stearoyl-CoA + Glycerol 3-phosphate => Coenzyme A + LPA(18:0/0:0); enzyme: Glycerol-3-phosphate acyltransferase 1, mitochondrial (Gpam)
3. Docosahexaenoyl-CoA + LPA(18:0/0:0) => Coenzyme A + PA(18:0/22:6(4Z,7Z,10Z,13Z,16Z,19Z)); enzyme: 1-acyl-sn-glycerol-3-phosphate acyltransferase epsilon (Agpat5)
4. Transport: PA(18:0/22:6(4Z,7Z,10Z,13Z,16Z,19Z)) [Mitochondrial Outer Membrane] => PA(18:0/22:6(4Z,7Z,10Z,13Z,16Z,19Z)) [Mitochondrial Inner Membrane]
5. Cytidine triphosphate + PA(18:0/22:6(4Z,7Z,10Z,13Z,16Z,19Z)) => CDP-DG(18:0/22:6(4Z,7Z,10Z,13Z,16Z,19Z)) + Pyrophosphate; enzyme: Phosphatidate cytidylyltransferase 2 (Cds2); EC 2.7.7.41
6. CDP-DG(18:0/22:6(4Z,7Z,10Z,13Z,16Z,19Z)) + Glycerol 3-phosphate => Cytidine monophosphate + PGP(18:0/22:6(4Z,7Z,10Z,13Z,16Z,19Z)); enzyme: CDP-diacylglycerol--glycerol-3-phosphate 3-phosphatidyltransferase, mitochondrial (Pgs1); EC 2.7.8.5
7. Water + PGP(18:0/22:6(4Z,7Z,10Z,13Z,16Z,19Z)) => PG(18:0/22:6(4Z,7Z,10Z,13Z,16Z,19Z)) + Phosphate; enzyme: Phosphatidylglycerophosphatase and protein-tyrosine phosphatase 1 (Ptpmt1)
8. CDP-DG(22:5(7Z,10Z,13Z,16Z,19Z)/18:0) + PG(18:0/22:6(4Z,7Z,10Z,13Z,16Z,19Z)) => Cytidine monophosphate + CL(18:0/22:6(4Z,7Z,10Z,13Z,16Z,19Z)/22:5(7Z,10Z,13Z,16Z,19Z)/18:0); enzyme: Cardiolipin synthase (CMP-forming) (Crls1)

## Linked pathways
Glycolysis via Dihydroxyacetone phosphate